One subsystem of 1400147.3 (emmamglass/ProbioticsAndWomensHealth), a genome-scale metabolic model of Enterobacter cloacae UCI 24: 5 reactions and 6 genes.
The model file names no subsystems; reactions are grouped by the subsystem or pathway that their identifiers have in BiGG, VMH, KEGG or MetaCyc, so a group may be only a fragment of its pathway.
The model names genes by KEGG entries, such as tgr:Tgr7_1231. These are probably homologs, not this organism's own genes.

- L-Lysine ⇌ L-beta-Lysine in the cytosol. L-Lysine 2,3-aminomutase (EC 5.4.3.2), encoded by tgr:Tgr7_1231.
- 5-Oxopentanoate + H2O + NAD ⇌ Glutarate + NADH + 2 H+ in the cytosol. glutarate-semialdehyde:NAD+ oxidoreductase (EC 1.2.1.20), encoded by ecln:ECNIH4_19940 or ecln:ECNIH4_02705.
- L-Lysine + H+ → Cadaverine + CO2 in the cytosol. Lysine Decarboxylase (EC 4.1.1.18), encoded by ecln:ECNIH4_18610.
- NADPH + O2 + L-Lysine → H2O + NADP + N6-Hydroxy-L-lysine in the cytosol. L-lysine 6-monooxygenase (NADPH) (EC 1.14.13.59), encoded by ecln:ECNIH4_08320.
- N6-Hydroxy-L-lysine + Acetyl-CoA → N6-Acetyl-N6-hydroxylysine + CoA in the cytosol. Acetyl-CoA:N6-hydroxy-L-lysine 6-acetyltransferase (EC 2.3.1.102), encoded by ecln:ECNIH4_08330.

Genes: tgr:Tgr7_1231, ecln:ECNIH4_08330, ecln:ECNIH4_19940, ecln:ECNIH4_02705, ecln:ECNIH4_18610, ecln:ECNIH4_08320

Subsystem: Lysine degradation